Lysine metabolism in Salmonella enterica subsp enterica serovar Typhi str E98 3139
Subsystem of AGORA2 Salmonella enterica subsp enterica serovar Typhi str E98 3139, a genome-scale metabolic model of Salmonella enterica subsp enterica serovar Typhi str E98 3139, version 2.01. It holds 14 reactions and 11 genes.

1. 4-hydroxy-tetrahydrodipicolinate synthase
   L-Aspartate 4-semialdehyde + Pyruvate <-> 4-hydroxy-tetrahydrodipicolinate + Water + proton  (cytosol)
   Genes: 496064.4.4533.peg

2. 4-hydroxy-tetrahydrodipicolinate reductase
   4-hydroxy-tetrahydrodipicolinate + proton + Nicotinamide adenine dinucleotide - reduced <-> Water + Nicotinamide adenine dinucleotide + 2,3,4,5-Tetrahydrodipicolinate  (cytosol)
   Genes: 496064.4.2634.peg

3. tetrahydrodipicolinate succinylase, EC 2.3.1.117
   Water + Succinyl-CoA + 2,3,4,5-Tetrahydrodipicolinate -> Coenzyme A + N-Succinyl-2-L-amino-6-oxoheptanedioate  (cytosol)
   Genes: 496064.4.2072.peg
   MetaNetX MNXR5036

4. succinyldiaminopimelate transaminase, EC 2.6.1.17
   2-Oxoglutarate + N-Succinyl-LL-2,6-diaminoheptanedioate <-> L-glutamate + N-Succinyl-2-L-amino-6-oxoheptanedioate  (cytosol)
   Genes: 496064.4.1259_8.peg or 496064.4.1260_8.peg
   MetaNetX MNXR32377

5. 5-aminopentanoate:2-oxoglutarate aminotransferase, EC 2.6.1.48
   5-Aminopentanoate + 2-Oxoglutarate <-> L-glutamate + 5-Oxopentanoate  (cytosol)
   MetaNetX MNXR30727

6. glutarate-semialdehyde:NAD+ oxidoreductase, EC 1.2.1.20
   Water + Nicotinamide adenine dinucleotide + 5-Oxopentanoate <-> Glutarate + 2 proton + Nicotinamide adenine dinucleotide - reduced  (cytosol)
   MetaNetX MNXR4009

7. glutaryl-CoA synthetase, EC 6.2.1.6
   ATP + Coenzyme A + Glutarate -> ADP + glutaryl-CoA(5-) + hydrogenphosphate  (cytosol)

8. N-acetyl-L,L-diaminopimelate deacetylase, EC 3.5.1.47
   Water + N6-Acetyl-LL-2,6-diaminoheptanedioate <-> LL-2,6-Diaminoheptanedioate + Acetate  (cytosol)
   Genes: 496064.4.4343_17.peg
   MetaNetX MNXR6536

9. diaminopimelate epimerase, EC 5.1.1.7
   LL-2,6-Diaminoheptanedioate <-> meso-2,6-Diaminoheptanedioate  (cytosol)
   Genes: Salmonellentericaenterica_010200021339
   MetaNetX MNXR1432

10. diaminopimelate decarboxylase, EC 4.1.1.20
   meso-2,6-Diaminoheptanedioate + proton -> Carbon dioxide + L-lysine  (cytosol)
   Genes: 496064.4.1104_21.peg
   MetaNetX MNXR1430

11. lysine decarboxylase, EC 4.1.1.18
   proton + L-lysine -> 1,5-Diaminopentane + Carbon dioxide  (cytosol)
   Genes: Salmonellentericaenterica_010200008953 or Salmonellentericaenterica_010200024938
   MetaNetX MNXR3346

12. Cadaverine aminotranferase
   1,5-Diaminopentane + 2-Oxoglutarate -> L-glutamate + Water + proton + Piperideine  (cytosol)

13. Piperideine dehydrogenase, EC 1.5.1
   2 Water + Nicotinamide adenine dinucleotide + Piperideine -> 5-Aminopentanoate + proton + Nicotinamide adenine dinucleotide - reduced  (cytosol)

14. succinyl-diaminopimelate desuccinylase, EC 3.5.1.18
   Water + N-Succinyl-LL-2,6-diaminoheptanedioate -> LL-2,6-Diaminoheptanedioate + Succinate  (cytosol)
   Genes: 496064.4.4006.peg
   MetaNetX MNXR4792